S13_minglc_871_04-11-2021 (andreas-wagner-uzh/community-assembly-2022): beta-Alanine metabolism
Organism: an organism or community that the file does not name
5 reactions.
The model file names no subsystems; reactions are grouped by the subsystem or pathway that their identifiers have in BiGG, VMH, KEGG or MetaCyc, so a group may be only a fragment of its pathway.

- NADH + H+ + Malonate → H2O + NAD + 3-Oxopropanoate in the cytosol. 3-Oxopropanoate:NAD+ oxidoreductase, no gene assigned.
- NAD + CoA + 3-Oxopropanoate → NADH + CO2 + Acetyl-CoA + H+ in the cytosol. 3-Oxopropanoate:NAD+ oxidoreductase (decarboxylating,, no gene assigned.
- Acetyl-CoA + Malonate ⇌ Acetate + Malonyl-CoA in the cytosol. Acetyl-CoA:malonate CoA-transferase, no gene assigned.
- L-Alanine + 3-Oxopropanoate ⇌ Pyruvate + ala-B in the cytosol. L-Alanine:3-oxopropanoate aminotransferase, no gene assigned.
- FAD + Propionyl-CoA ⇌ Acrylyl-CoA + fadh2 in the cytosol. Propanoyl-CoA:(acceptor) 2,3-oxidoreductase, no gene assigned.